Cholesterol metabolism in Escherichia coli 96 0939
Subsystem of AGORA2 Escherichia coli 96 0939, a genome-scale metabolic model of Escherichia coli 96 0939, version 2.01. It holds 5 reactions and 6 genes.

1. Dimethylallyltranstransferase, EC 2.5.1.1
   Dimethylallyl diphosphate + Isopentenyl diphosphate → Geranyl diphosphate + Diphosphate  (cytosol)
   Genes: (BE40_RS06040 or WP_001047341.1) and (WP_000347215.1 or BE40_RS21995) and unknown genes

2. Geranyltranstransferase, EC 2.5.1.10
   Geranyl diphosphate + Isopentenyl diphosphate → Farnesyl diphosphate + Diphosphate  (cytosol)
   Genes: unknown genes and (WP_001047341.1 or BE40_RS06040) and (WP_000347215.1 or BE40_RS21995)) or (BE40_RS21995 or WP_000347215.1)

3. Farnesyltranstransferase, EC 2.5.1.29
   Farnesyl diphosphate + Isopentenyl diphosphate → 2-trans,6-trans,10-trans-geranylgeranyl diphosphate(3-) + Diphosphate  (cytosol)
   Genes: WP_001047341.1 or BE40_RS06040

4. Farnesyltranstransferase (Trans, Trans, Cis-Geranylgeranyl Diphosphate-Generating), EC 2.5.1.-
   Farnesyl diphosphate + Isopentenyl diphosphate → Diphosphate + trans,trans,cis-Geranylgeranyl diphosphate  (cytosol)
   Genes: BE40_RS23505

5. Squalene epoxidase (nad[c])
   H+ + NADH + O2 + squalene → (S)-2,3-epoxysqualene + H2O + NAD+  (cytosol)
   Genes: WP_000649827.1

Genes: BE40_RS06040, WP_001047341.1, WP_000347215.1, BE40_RS21995, BE40_RS23505, WP_000649827.1